Pyrimidine metabolism in an organism or community that the file does not name
Subsystem of FNEB7-bin-3_model_KBase_model (celawson87/reverseEcology), a genome-scale metabolic model of an organism or community that the file does not name. It holds 30 reactions and 29 genes.
The model file names no subsystems; reactions are grouped by the subsystem or pathway that their identifiers have in BiGG, VMH, KEGG or MetaCyc, so a group may be only a fragment of its pathway.

1. ATP:CMP phosphotransferase (rxn00364_c0), EC 2.7.4.14, 2.7.4.25
   ATP + CMP + H+ <=> ADP + CDP  (cytosol_0)
   Genes: FNEB7-bin-3.genome.CDS.5668

2. 2'-Deoxycytidine diphosphate:oxidized-thioredoxin 2'-oxidoreductase (rxn06076_c0), EC 1.17.4.1
   CDP + trdrd => H2O + dCDP + trdox  (cytosol_0)
   Genes: ((FNEB7-bin-3.genome.CDS.5683)) or ((FNEB7-bin-3.genome.CDS.5684))

3. ATP dCDP phosphotransferase (rxn01673_c0), EC 2.7.4.6
   ATP + dCDP <=> ADP + dCTP  (cytosol_0)
   Genes: FNEB7-bin-3.genome.CDS.5118

4. dCTP aminohydrolase (rxn01672_c0), EC 3.5.4.13
   H2O + H+ + dCTP => NH3 + dUTP  (cytosol_0)
   Genes: FNEB7-bin-3.genome.CDS.4265

5. ATP dUDP phosphotransferase (rxn01678_c0), EC 2.7.4.6
   ATP + dUDP <=> ADP + dUTP  (cytosol_0)
   Genes: FNEB7-bin-3.genome.CDS.5118

6. dUTP nucleotidohydrolase (rxn01519_c0), EC 3.6.1.19, 3.6.1.23
   H2O + dUTP => PPi + 2 H+ + dUMP  (cytosol_0)
   Genes: ((FNEB7-bin-3.genome.CDS.7506)) or ((FNEB7-bin-3.genome.CDS.4105))

7. ATP dUMP phosphotransferase (rxn01517_c0), EC 2.7.4.4, 2.7.4.9
   ATP + H+ + dUMP <=> ADP + dUDP  (cytosol_0)
   Genes: FNEB7-bin-3.genome.CDS.6729

8. 2 Deoxyuridine 5 monophosphate phosphohydrolase (rxn01521_c0), EC 3.1.3.5
   H2O + dUMP => Phosphate + Deoxyuridine  (cytosol_0)
   Genes: FNEB7-bin-3.genome.CDS.6538

9. ATP dCMP phosphotransferase (rxn01219_c0), EC 2.7.4.14, 2.7.4.25
   ATP + H+ + dCMP <=> ADP + dCDP  (cytosol_0)
   Genes: FNEB7-bin-3.genome.CDS.5668

10. NADPH oxidized thioredoxin oxidoreductase (rxn05289_c0), EC 1.6.4.5, 1.8.1.9
   NADPH + H+ + trdox <=> NADP + trdrd  (cytosol_0)
   Genes: FNEB7-bin-3.genome.CDS.6867 or FNEB7-bin-3.genome.CDS.4403

11. 2 Deoxyuridine 5 diphosphate oxidized thioredoxin 2 oxidoreductase (rxn06075_c0), EC 1.17.4.1
   UDP + trdrd => H2O + dUDP + trdox  (cytosol_0)
   Genes: ((FNEB7-bin-3.genome.CDS.5683)) or ((FNEB7-bin-3.genome.CDS.5684))

12. ATP CDP phosphotransferase (rxn00409_c0), EC 2.7.4.6
   ATP + CDP <=> ADP + CTP  (cytosol_0)
   Genes: FNEB7-bin-3.genome.CDS.5118

13. UTP:ammonia ligase(ADP-forming) (rxn00410_c0), EC 6.3.4.2
   ATP + NH3 + UTP <=> ADP + Phosphate + CTP + 2 H+  (cytosol_0)
   Genes: ((FNEB7-bin-3.genome.CDS.5443)) or ((FNEB7-bin-3.genome.CDS.5115))

14. CTP aminohydrolase (rxn00407_c0), EC 3.5.4.13
   H2O + CTP + H+ => NH3 + UTP  (cytosol_0)
   Genes: FNEB7-bin-3.genome.CDS.4265

15. UTP L glutamine amido ligase ADP forming (rxn00412_c0), EC 6.3.4.2
   H2O + ATP + L-Glutamine + UTP => ADP + Phosphate + L-Glutamate + CTP + 2 H+  (cytosol_0)
   Genes: ((FNEB7-bin-3.genome.CDS.5443)) or ((FNEB7-bin-3.genome.CDS.5115))

16. ATP UDP phosphotransferase (rxn00117_c0), EC 2.7.4.6
   ATP + UDP <=> ADP + UTP  (cytosol_0)
   Genes: FNEB7-bin-3.genome.CDS.5118

17. Orotidine 5 phosphate diphosphate phospho alpha D ribosyl transferase (rxn01362_c0), EC 2.4.2.10
   PRPP + Orotate => PPi + H+ + Orotidylic acid  (cytosol_0)
   Genes: ((FNEB7-bin-3.genome.CDS.6790)) or ((FNEB7-bin-3.genome.CDS.5059))

18. orotidine 5 phosphate carboxy lyase UMP forming (rxn00710_c0), EC 4.1.1.23
   H+ + Orotidylic acid => CO2 + UMP  (cytosol_0)
   Genes: FNEB7-bin-3.genome.CDS.6236

19. ATP UMP phosphotransferase (rxn00119_c0), EC 2.7.4.14, 2.7.4.22, 2.7.4.4
   ATP + H+ + UMP <=> ADP + UDP  (cytosol_0)
   Genes: ((FNEB7-bin-3.genome.CDS.7116)) or ((FNEB7-bin-3.genome.CDS.6729))

20. (S)-Dihydroorotate amidohydrolase (rxn01465_c0), EC 3.5.2.3
   H2O + S-Dihydroorotate <=> H+ + N-Carbamoyl-L-aspartate  (cytosol_0)
   Genes: FNEB7-bin-3.genome.CDS.6649

21. ITP:cytidine 5'-phosphotransferase (rxn00707_c0), EC 2.7.1.48
   ITP + Cytidine <=> CMP + H+ + IDP  (cytosol_0)
   Genes: FNEB7-bin-3.genome.CDS.5668

22. uracil hydro lyase adding D ribose 5 phosphatepseudouridine 5 phosphate forming (rxn00776_c0), EC 3.2.-.-, 4.2.1.70
   Uracil + ribose-5-phosphate => H2O + Pseudouridine 5'-phosphate  (cytosol_0)
   Genes: ((FNEB7-bin-3.genome.CDS.7502) and (FNEB7-bin-3.genome.CDS.5971)) or ((FNEB7-bin-3.genome.CDS.4371) and (FNEB7-bin-3.genome.CDS.7522))

23. hydrogen carbonate L glutamine amido ligase ADP forming carbamate phosphorylating (rxn00414_c0), EC 6.3.5.5
   H2O + 2 ATP + L-Glutamine + H2CO3 => 2 ADP + Phosphate + L-Glutamate + 2 H+ + Carbamoylphosphate  (cytosol_0)
   Genes: (FNEB7-bin-3.genome.CDS.4642) and (FNEB7-bin-3.genome.CDS.5811)

24. Carbamoyl-phosphate:L-aspartate carbamoyltransferase (rxn01018_c0), EC 2.1.3.2
   L-Aspartate + Carbamoylphosphate => Phosphate + H+ + N-Carbamoyl-L-aspartate  (cytosol_0)
   Genes: FNEB7-bin-3.genome.CDS.6904

25. Deoxycytidine aminohydrolase (rxn01800_c0), EC 3.5.4.14, 3.5.4.5
   H2O + H+ + Deoxycytidine => NH3 + Deoxyuridine  (cytosol_0)
   Genes: FNEB7-bin-3.genome.CDS.4005

26. 5,6-Dihydrouracil amidohydrolase (rxn01626_c0), EC 3.5.2.2
   H2O + Hydrouracil => H+ + 3-Ureidopropanoate  (cytosol_0)
   Genes: FNEB7-bin-3.genome.CDS.5486

27. Cytidine aminohydrolase (rxn01368_c0), EC 3.5.4.5
   H2O + H+ + Cytidine => NH3 + Uridine  (cytosol_0)
   Genes: FNEB7-bin-3.genome.CDS.4005

28. 5,6-Dihydrothymine amidohydrolase (rxn02190_c0), EC 3.5.2.2
   H2O + Dihydrothymine => H+ + 3-Ureidoisobutyrate  (cytosol_0)
   Genes: FNEB7-bin-3.genome.CDS.5486

29. ATP:dTMP phosphotransferase (rxn01513_c0), EC 2.7.4.12, 2.7.4.13, 2.7.4.9
   ATP + H+ + dTMP <=> ADP + dTDP  (cytosol_0)
   Genes: FNEB7-bin-3.genome.CDS.4626 or FNEB7-bin-3.genome.CDS.4253

30. ATP dTDP phosphotransferase (rxn01512_c0), EC 2.7.4.6
   ATP + dTDP <=> ADP + TTP  (cytosol_0)
   Genes: FNEB7-bin-3.genome.CDS.5118

Genes: FNEB7-bin-3.genome.CDS.5668, FNEB7-bin-3.genome.CDS.5118, FNEB7-bin-3.genome.CDS.6236, FNEB7-bin-3.genome.CDS.6790, FNEB7-bin-3.genome.CDS.5059, FNEB7-bin-3.genome.CDS.6649, FNEB7-bin-3.genome.CDS.7502, FNEB7-bin-3.genome.CDS.5971, FNEB7-bin-3.genome.CDS.4371, FNEB7-bin-3.genome.CDS.7522, FNEB7-bin-3.genome.CDS.5443, FNEB7-bin-3.genome.CDS.5115, FNEB7-bin-3.genome.CDS.6904, FNEB7-bin-3.genome.CDS.4265, FNEB7-bin-3.genome.CDS.4642, FNEB7-bin-3.genome.CDS.5811, FNEB7-bin-3.genome.CDS.6729, FNEB7-bin-3.genome.CDS.4005, FNEB7-bin-3.genome.CDS.5486, FNEB7-bin-3.genome.CDS.5683, FNEB7-bin-3.genome.CDS.5684, FNEB7-bin-3.genome.CDS.6538, FNEB7-bin-3.genome.CDS.7116, FNEB7-bin-3.genome.CDS.7506, FNEB7-bin-3.genome.CDS.4105, FNEB7-bin-3.genome.CDS.4626, FNEB7-bin-3.genome.CDS.4253, FNEB7-bin-3.genome.CDS.6867, FNEB7-bin-3.genome.CDS.4403